# Arginine and proline metabolism - Chlamydia trachomatis E/C599
KEGG pathway ctec00330
Organism: Chlamydia trachomatis E/C599 (Prokaryotes > Bacteria > Chlamydiota > Chlamydia)
Genes are placed on KEGG's reference pathway by orthology. The organism may not use every step.
Class: Metabolism > Amino acid metabolism

## Reactions
  L-Arginine => Agmatine. L-Arginine <=> Agmatine + CO2 (R00566, EC 4.1.1.19). Catalysed by arginine decarboxylase: EC599_3841.
  L-erythro-4-Hydroxyglutamate => (4R)-4-Hydroxy-2-oxoglutarate. L-erythro-4-Hydroxyglutamate + 2-Oxoglutarate <=> (4R)-4-Hydroxy-2-oxoglutarate + L-Glutamate (R05052, EC 2.6.1.1). Catalysed by aspartate aminotransferase: aspC (EC599_6611).
